A KEGG organism pathway
Organism: Hafnia alvei (Prokaryotes > Bacteria > Enterobacteria > Hafnia)
Genes are placed on KEGG's reference pathway by orthology. The organism may not use every step.
Only part of this genome's gene assignments is listed here. (part 4 of 6)

Further reactions
  3-Hydroxypropionyl-CoA <=> Propenoyl-CoA. 3-Hydroxypropionyl-CoA <=> Propenoyl-CoA + H2O (R03045, EC 4.2.1.17). Catalysed by enoyl-CoA hydratase: AT03_06010; 3-hydroxyacyl-CoA dehydrogenase / enoyl-CoA hydratase / 3-hydroxybutyryl-CoA epimerase: fadJ; 3-hydroxyacyl-CoA dehydrogenase / enoyl-CoA hydratase / 3-hydroxybutyryl-CoA epimerase / enoyl-CoA isomerase: fadB.
  Acetaldehyde <=> Acetyl-CoA. Acetaldehyde + CoA + NAD+ <=> Acetyl-CoA + NADH + H+ (R00228, EC 1.2.1.10). Catalysed by acetaldehyde dehydrogenase / alcohol dehydrogenase: AT03_10140.
  3-Oxo-OPC8-CoA <=> OPC6-CoA. OPC6-CoA + Acetyl-CoA <=> CoA + 3-Oxo-OPC8-CoA (R07891, EC 2.3.1.16). Catalysed by acetyl-CoA acyltransferase: fadA, AT03_15070.
  3-Oxo-OPC6-CoA <=> OPC4-CoA. OPC4-CoA + Acetyl-CoA <=> CoA + 3-Oxo-OPC6-CoA (R07895, EC 2.3.1.16). Catalysed by acetyl-CoA acyltransferase: fadA, AT03_15070.
  3-Oxo-OPC4-CoA <=> (+)-7-Isojasmonic acid CoA. (+)-7-Isojasmonic acid CoA + Acetyl-CoA <=> CoA + 3-Oxo-OPC4-CoA (R07899, EC 2.3.1.16). Catalysed by acetyl-CoA acyltransferase: fadA, AT03_15070.
  5'-Methylthioadenosine <=> 5-Methylthio-D-ribose. 5'-Methylthioadenosine + H2O <=> Adenine + 5-Methylthio-D-ribose (R01401, EC 3.2.2.9). Catalysed by adenosylhomocysteine nucleosidase: AT03_05510.
  5'-Methylthioadenosine <=> S-Methyl-5-thio-D-ribose 1-phosphate. 5'-Methylthioadenosine + Orthophosphate <=> Adenine + S-Methyl-5-thio-D-ribose 1-phosphate (R01402, EC 2.4.2.28). Catalysed by purine-nucleoside/S-methyl-5'-thioadenosine phosphorylase / adenosine deaminase: AT03_04975.
  4-Methylthio-2-oxobutanoic acid <=> L-Methionine. 4-Methylthio-2-oxobutanoic acid + L-Glutamate <=> L-Methionine + 2-Oxoglutarate (R07396, EC 2.6.1.57). Catalysed by aromatic-amino-acid transaminase: AT03_20025.
  Cobalt-factor III <=> Cobalt-precorrin 4. S-Adenosyl-L-methionine + Cobalt-factor III + Reduced acceptor <=> S-Adenosyl-L-homocysteine + Cobalt-precorrin 4 + Acceptor (R11580, EC 2.1.1.272). Catalysed by precorrin-3B C17-methyltransferase / cobalt-factor III methyltransferase: cbiH (AT03_05675).
  Cobalt-precorrin 4 <=> Cobalt-precorrin 5A. Cobalt-precorrin 4 + S-Adenosyl-L-methionine <=> Cobalt-precorrin 5A + S-Adenosyl-L-homocysteine (R05810, EC 2.1.1.271). Catalysed by precorrin-4/cobalt-precorrin-4 C11-methyltransferase: cbiF (AT03_05665).
  Cobalt-precorrin 5B <=> Cobalt-precorrin 6. Cobalt-precorrin 5B + S-Adenosyl-L-methionine <=> Cobalt-precorrin 6 + S-Adenosyl-L-homocysteine (R07773, EC 2.1.1.195). Catalysed by cobalt-precorrin-5B (C1)-methyltransferase: cbiD (AT03_05650).
  Cobalt-precorrin 8 <=> Cobyrinate (R05814, EC 5.4.99.60). Catalysed by precorrin-8X/cobalt-precorrin-8 methylmutase: cbiC (AT03_05645).
  5'-Phosphoribosylglycinamide <=> 5'-Phosphoribosyl-N-formylglycinamide. 10-Formyltetrahydrofolate + 5'-Phosphoribosylglycinamide <=> Tetrahydrofolate + 5'-Phosphoribosyl-N-formylglycinamide (R04325, EC 2.1.2.2). Catalysed by phosphoribosylglycinamide formyltransferase 1: purN (AT03_15970).
  5-Carboxyamino-1-(5-phospho-D-ribosyl)imidazole <=> 1-(5-Phospho-D-ribosyl)-5-amino-4-imidazolecarboxylate (R07405, EC 5.4.99.18). Catalysed by 5-(carboxyamino)imidazole ribonucleotide mutase: purE (AT03_06130).
  1-(5'-Phosphoribosyl)-5-amino-4-imidazolecarboxamide <=> 1-(5'-Phosphoribosyl)-5-formamido-4-imidazolecarboxamide. 10-Formyltetrahydrofolate + 1-(5'-Phosphoribosyl)-5-amino-4-imidazolecarboxamide <=> Tetrahydrofolate + 1-(5'-Phosphoribosyl)-5-formamido-4-imidazolecarboxamide (R04560, EC 2.1.2.3). Catalysed by phosphoribosylaminoimidazolecarboxamide formyltransferase / IMP cyclohydrolase: purH (AT03_02325).
  1-(5'-Phosphoribosyl)-5-formamido-4-imidazolecarboxamide <=> IMP. IMP + H2O <=> 1-(5'-Phosphoribosyl)-5-formamido-4-imidazolecarboxamide (R01127, EC 3.5.4.10). Catalysed by phosphoribosylaminoimidazolecarboxamide formyltransferase / IMP cyclohydrolase: purH.
  Isopentenyl diphosphate <=> Dimethylallyl diphosphate (R01123, EC 5.3.3.2). Catalysed by isopentenyl-diphosphate Delta-isomerase: AT03_21280.
  5-Aminopentanoate <=> 5-Oxopentanoate. 5-Aminopentanoate + 2-Oxoglutarate <=> 5-Oxopentanoate + L-Glutamate (R02274, EC 2.6.1.48). Catalysed by 4-aminobutyrate aminotransferase / (S)-3-amino-2-methylpropionate transaminase / 5-aminovalerate transaminase: AT03_07555, AT03_18545.
  5-Oxopentanoate <=> Glutarate. 5-Oxopentanoate + NAD+ + H2O <=> Glutarate + NADH + H+ (R02401, EC 1.2.1.20). Catalysed by succinate-semialdehyde dehydrogenase / glutarate-semialdehyde dehydrogenase: AT03_06170, gabD.
  1,4-Dihydroxy-2-naphthoyl-CoA <=> 1,4-Dihydroxy-2-naphthoate. 1,4-Dihydroxy-2-naphthoyl-CoA + H2O <=> 1,4-Dihydroxy-2-naphthoate + CoA (R07262, EC 3.1.2.28). Catalysed by 1,4-dihydroxy-2-naphthoyl-CoA hydrolase: AT03_10760.
  L-Lysine <=> D-Lysine (R00460, EC 5.1.1.10). Catalysed by amino-acid racemase: AT03_07375.
  Precorrin 3B <=> Precorrin 4. S-Adenosyl-L-methionine + Precorrin 3B <=> S-Adenosyl-L-homocysteine + Precorrin 4 (R05180, EC 2.1.1.131). Catalysed by precorrin-3B C17-methyltransferase / cobalt-factor III methyltransferase: cbiH.
  Precorrin 4 <=> Precorrin 5. S-Adenosyl-L-methionine + Precorrin 4 <=> S-Adenosyl-L-homocysteine + Precorrin 5 (R05181, EC 2.1.1.133). Catalysed by precorrin-4/cobalt-precorrin-4 C11-methyltransferase: cbiF.
  Precorrin 8X <=> Hydrogenobyrinate (R05177, EC 5.4.99.61). Catalysed by precorrin-8X/cobalt-precorrin-8 methylmutase: cbiC.
  Hydroxypyruvate <=> D-Glycerate. D-Glycerate + NAD+ <=> Hydroxypyruvate + NADH + H+ (R01388, EC 1.1.1.81). Catalysed by glyoxylate/hydroxypyruvate/2-ketogluconate reductase: AT03_00365, AT03_00395; glyoxylate/hydroxypyruvate reductase: ghrA (AT03_09655).
  D-Glycerate <=> 2-Phospho-D-glycerate. D-Glycerate + ATP <=> 2-Phospho-D-glycerate + ADP (R08572, EC 2.7.1.165). Catalysed by glycerate 2-kinase: AT03_20935.
  alpha-D-Glucose 6-phosphate <=> beta-D-Glucose 6-phosphate (R02739, EC 5.1.3.15, 5.3.1.9). Catalysed by glucose-6-phosphate 1-epimerase: AT03_10025; glucose-6-phosphate isomerase: pgi.
  2-Phosphoglycolate <=> Glycolate. 2-Phosphoglycolate + H2O <=> Glycolate + Orthophosphate (R01334, EC 3.1.3.18). Catalysed by phosphoglycolate phosphatase: AT03_20545.
  Hydroxypyruvate <=> D-Glycerate. D-Glycerate + NADP+ <=> Hydroxypyruvate + NADPH + H+ (R01392, EC 1.1.1.79, 1.1.1.81). Catalysed by glyoxylate/hydroxypyruvate/2-ketogluconate reductase: AT03_00365, AT03_00395; glyoxylate/hydroxypyruvate reductase: ghrA.
  Uridine <=> alpha-D-Ribose 1-phosphate. Uridine + Orthophosphate <=> Uracil + alpha-D-Ribose 1-phosphate (R01876, EC 2.4.2.3). Catalysed by uridine phosphorylase: AT03_02020, AT03_10725.
  D-Ribulose 1-phosphate <=> Glycerone phosphate. D-Ribulose 1-phosphate <=> Glycerone phosphate + Glycolaldehyde (R12696, EC 4.1.2.17). Catalysed by L-fuculose-phosphate aldolase: AT03_02815.
  Sulfur-carrier protein <=> Adenylyl-[sulfur-carrier protein]. Sulfur-carrier protein + ATP <=> Adenylyl-[sulfur-carrier protein] + Diphosphate (R07459, EC 2.7.7.73). Catalysed by sulfur carrier protein ThiS adenylyltransferase: AT03_02270.
  Adenylyl-[sulfur-carrier protein] <=> Thiocarboxy-[sulfur-carrier protein]. [Enzyme]-S-sulfanylcysteine + Adenylyl-[sulfur-carrier protein] + Reduced acceptor <=> AMP + Thiocarboxy-[sulfur-carrier protein] + [Enzyme]-cysteine + Acceptor (R07461, EC 2.8.1.4). Catalysed by tRNA uracil 4-sulfurtransferase: AT03_16670.
  L-Tyrosine <=> Iminoglycine. L-Tyrosine + S-Adenosyl-L-methionine + Reduced acceptor <=> Iminoglycine + 4-Cresol + 5'-Deoxyadenosine + L-Methionine + Acceptor (R10246, EC 4.1.99.19). Catalysed by 2-iminoacetate synthase: thiH (AT03_02255).
  Demethylmenaquinol <=> Menaquinol. Demethylmenaquinol + S-Adenosyl-L-methionine <=> Menaquinol + S-Adenosyl-L-homocysteine (R09736, EC 2.1.1.163). Catalysed by demethylmenaquinone methyltransferase / 2-methoxy-6-polyprenyl-1,4-benzoquinol methylase: ubiE (AT03_02050).
  4-Hydroxybenzoate + all-trans-Polyprenyl diphosphate <=> 4-Hydroxy-3-polyprenylbenzoate. all-trans-Polyprenyl diphosphate + 4-Hydroxybenzoate <=> 4-Hydroxy-3-polyprenylbenzoate + Diphosphate (R05000, EC 2.5.1.39). Catalysed by 4-hydroxybenzoate polyprenyltransferase: ubiA (AT03_02560).
  2-Methoxy-6-all-trans-polyprenyl-1,4-benzoquinol <=> 5-Methoxy-2-methyl-3-(all-trans-polyprenyl)benzene-1,4-diol. S-Adenosyl-L-methionine + 2-Methoxy-6-all-trans-polyprenyl-1,4-benzoquinol <=> S-Adenosyl-L-homocysteine + 5-Methoxy-2-methyl-3-(all-trans-polyprenyl)benzene-1,4-diol (R09737, EC 2.1.1.201). Catalysed by demethylmenaquinone methyltransferase / 2-methoxy-6-polyprenyl-1,4-benzoquinol methylase: ubiE.
  5-Methoxy-2-methyl-3-(all-trans-polyprenyl)benzene-1,4-diol <=> 3-Demethylubiquinol. 5-Methoxy-2-methyl-3-(all-trans-polyprenyl)benzene-1,4-diol + Reduced acceptor + Oxygen <=> 3-Demethylubiquinol + Acceptor + H2O (R12067, EC 1.14.99.60). Catalysed by 3-demethoxyubiquinol 3-hydroxylase: ubiF (AT03_06620).
  D-Xylulose <=> D-Xylulose 5-phosphate. ATP + D-Xylulose <=> ADP + D-Xylulose 5-phosphate (R01639, EC 2.7.1.17). Catalysed by xylulokinase: AT03_00285.
  Quinolinate <=> Nicotinate D-ribonucleotide. Nicotinate D-ribonucleotide + Diphosphate + CO2 <=> Quinolinate + 5-Phospho-alpha-D-ribose 1-diphosphate (R03348, EC 2.4.2.19). Catalysed by nicotinate-nucleotide pyrophosphorylase (carboxylating): AT03_18105.
  Deamino-NAD+ <=> NAD+. ATP + Deamino-NAD+ + L-Glutamine + H2O <=> AMP + Diphosphate + NAD+ + L-Glutamate (R00257, EC 6.3.5.1). Catalysed by NAD+ synthase (glutamine-hydrolysing): AT03_17265.
  L-Leucine <=> 4-Methyl-2-oxopentanoate. L-Leucine + 2-Oxoglutarate <=> 4-Methyl-2-oxopentanoate + L-Glutamate (R01090, EC 2.6.1.42). Catalysed by branched-chain amino acid aminotransferase: AT03_01615.
  D-Fructose 6-phosphate <=> D-Mannose 6-phosphate. D-Mannose 6-phosphate <=> D-Fructose 6-phosphate (R00772, EC 5.3.1.8). Catalysed by mannose-6-phosphate isomerase: AT03_11230.
  2-Phospho-4-(cytidine 5'-diphospho)-2-C-methyl-D-erythritol <=> 2-C-Methyl-D-erythritol 2,4-cyclodiphosphate. 2-Phospho-4-(cytidine 5'-diphospho)-2-C-methyl-D-erythritol <=> 2-C-Methyl-D-erythritol 2,4-cyclodiphosphate + CMP (R05637, EC 4.6.1.12). Catalysed by 2-C-methyl-D-erythritol 2,4-cyclodiphosphate synthase: ispF (AT03_04770).
  1-Hydroxy-2-methyl-2-butenyl 4-diphosphate <=> Isopentenyl diphosphate. 1-Hydroxy-2-methyl-2-butenyl 4-diphosphate + 2 Reduced ferredoxin + 2 H+ <=> Isopentenyl diphosphate + 2 Oxidized ferredoxin + H2O (R05884, EC 1.17.7.4). Catalysed by 4-hydroxy-3-methylbut-2-en-1-yl diphosphate reductase: ispH (AT03_18450).
  Oxaloacetate <=> L-Aspartate. L-Aspartate + 2-Oxoglutarate <=> Oxaloacetate + L-Glutamate (R00355, EC 2.6.1.1). Catalysed by aspartate aminotransferase: AT03_08415.
  Pyruvate <=> L-Alanine. L-Alanine + 2-Oxoglutarate <=> Pyruvate + L-Glutamate (R00258, EC 2.6.1.2). Catalysed by alanine-synthesizing transaminase: AT03_14760.
  N-Acetyl-L-glutamate 5-semialdehyde <=> N-Acetylornithine. N-Acetylornithine + 2-Oxoglutarate <=> N-Acetyl-L-glutamate 5-semialdehyde + L-Glutamate (R02283, EC 2.6.1.11). Catalysed by acetylornithine/N-succinyldiaminopimelate aminotransferase: argD.
  Anthraniloyl-CoA <=> 2-Methylquinolin-4-ol. Anthraniloyl-CoA + 2 Malonyl-CoA <=> 2-Methylquinolin-4-ol + 3 CO2 + 3 CoA (R12049, EC 2.3.1.-). Catalysed by acyl carrier protein: AT03_13775.
  Indoleglycerol phosphate <=> Indole. Indoleglycerol phosphate <=> Indole + D-Glyceraldehyde 3-phosphate (R02340, EC 4.2.1.20). Catalysed by tryptophan synthase alpha chain: AT03_12130.
  Pantetheine 4'-phosphate <=> Dephospho-CoA. ATP + Pantetheine 4'-phosphate <=> Diphosphate + Dephospho-CoA (R03035, EC 2.7.7.3). Catalysed by pantetheine-phosphate adenylyltransferase: coaD (AT03_01210).
  2-Polyprenylphenol <=> 2-Polyprenyl-6-hydroxyphenol. 2-Polyprenylphenol + Prephenate + Acceptor <=> 2-Polyprenyl-6-hydroxyphenol + Phenylpyruvate + CO2 + Reduced acceptor (R13439, EC 1.97.1.15). Catalysed by 2-(all-trans-polyprenyl)phenol 6-hydroxylase (prephenate) UbiV: AT03_03550.
  5-Methoxy-2-methyl-3-(all-trans-polyprenyl)benzene-1,4-diol <=> 3-Demethylubiquinol. 5-Methoxy-2-methyl-3-(all-trans-polyprenyl)benzene-1,4-diol + Prephenate + Acceptor <=> 3-Demethylubiquinol + Phenylpyruvate + CO2 + Reduced acceptor (R13441, EC 1.97.1.15). Catalysed by 2-(all-trans-polyprenyl)phenol 6-hydroxylase (prephenate) UbiV: AT03_03550.
  Phosphoenolpyruvate + D-Erythrose 4-phosphate <=> 2-Dehydro-3-deoxy-D-arabino-heptonate 7-phosphate. Phosphoenolpyruvate + D-Erythrose 4-phosphate + H2O <=> 2-Dehydro-3-deoxy-D-arabino-heptonate 7-phosphate + Orthophosphate (R01826, EC 2.5.1.54). Catalysed by 3-deoxy-7-phosphoheptulonate synthase: AT03_04945, AT03_10715.
  2-Dehydro-3-deoxy-D-arabino-heptonate 7-phosphate <=> 3-Dehydroquinate. 2-Dehydro-3-deoxy-D-arabino-heptonate 7-phosphate <=> 3-Dehydroquinate + Orthophosphate (R03083, EC 4.2.3.4). Catalysed by 3-dehydroquinate synthase: aroB (AT03_20565).
  Shikimate <=> Shikimate 3-phosphate. ATP + Shikimate <=> ADP + Shikimate 3-phosphate (R02412, EC 2.7.1.71). Catalysed by shikimate kinase: aroK (AT03_20570).
  Acetate <=> Acetyl-CoA. ATP + Acetate + CoA <=> AMP + Diphosphate + Acetyl-CoA (R00235, EC 6.2.1.1). Catalysed by acetyl-CoA synthetase: AT03_02370.
  CO2 <=> Formate. CO2 + Hydrogen <=> Formate (R12754, EC 1.17.98.5). Catalysed by formate dehydrogenase (hydrogenase) / hydrogen-dependent carbon dioxide reductase: AT03_04645, AT03_04655, AT03_04660.
  5,10-Methylenetetrahydrofolate <=> 5-Methyltetrahydrofolate. 5-Methyltetrahydrofolate + NAD+ <=> 5,10-Methylenetetrahydrofolate + NADH + H+ (R07168, EC 1.5.1.54). Catalysed by methylenetetrahydrofolate reductase (NADH): metF (AT03_00040).
  2-Dehydro-3-deoxy-6-phospho-D-gluconate <=> D-Glyceraldehyde 3-phosphate + Pyruvate (R05605, EC 4.1.2.14). Catalysed by 2-dehydro-3-deoxyphosphogluconate aldolase / (4S)-4-hydroxy-2-oxoglutarate aldolase: AT03_09835.
  2-trans,6-trans-Farnesal <=> Farnesoic acid. 2-trans,6-trans-Farnesal + NAD+ + H2O <=> Farnesoic acid + NADH + H+ (R08146, EC 1.2.1.3). Catalysed by aldehyde dehydrogenase (NAD+): AT03_02870.
  Orotate + 5-Phospho-alpha-D-ribose 1-diphosphate <=> Orotidine 5'-phosphate. Orotidine 5'-phosphate + Diphosphate <=> Orotate + 5-Phospho-alpha-D-ribose 1-diphosphate (R01870, EC 2.4.2.10). Catalysed by orotate phosphoribosyltransferase: pyrE (AT03_01170).
  5-Hydroxyisourate <=> 5-Hydroxy-2-oxo-4-ureido-2,5-dihydro-1H-imidazole-5-carboxylate. 5-Hydroxyisourate + H2O <=> 5-Hydroxy-2-oxo-4-ureido-2,5-dihydro-1H-imidazole-5-carboxylate (R06601, EC 3.5.2.17). Catalysed by 5-hydroxyisourate hydrolase: AT03_06260.
  (Gal)1 (GlcNAc)2 (S)1 <=> (Gal)1 (GlcNAc)1 (S)1. G13074 + H2O <=> G01391 + N-Acetyl-D-glucosamine (R07809, EC 3.2.1.52). Catalysed by hexosaminidase: AT03_06705.
  (Gal)1 (GlcNAc)2 (S)2 <=> (Gal)1 (GlcNAc)1 (S)1. G13073 + H2O <=> G01391 + N-Acetyl-D-glucosamine 6-sulfate (R07810, EC 3.2.1.52). Catalysed by hexosaminidase: AT03_06705.
  dUMP <=> dTMP. dUMP + 5,10-Methylenetetrahydrofolate <=> Dihydrofolate + dTMP (R02101, EC 2.1.1.45). Catalysed by thymidylate synthase: AT03_17635.
  dTMP <=> dTDP. ATP + dTMP <=> ADP + dTDP (R02094, EC 2.7.4.9). Catalysed by dTMP kinase: AT03_12930.
  N-Acetyl-D-mannosamine <=> N-Acetyl-D-mannosamine 6-phosphate. ATP + N-Acetyl-D-mannosamine <=> ADP + N-Acetyl-D-mannosamine 6-phosphate (R02705, EC 2.7.1.60). Catalysed by N-acylmannosamine kinase: AT03_18830.
  (2R)-3-Sulfolactate <=> 3-Sulfopyruvate. (2R)-3-Sulfolactate + NAD+ <=> 3-Sulfopyruvate + NADH + H+ (R07136, EC 1.1.1.37). Catalysed by malate dehydrogenase: AT03_03380.
  Dephospho-CoA <=> CoA. ATP + Dephospho-CoA <=> ADP + CoA (R00130, EC 2.7.1.24). Catalysed by dephospho-CoA kinase: coaE (AT03_18130).
  Reduced FMN <=> FMN. Reduced FMN + NAD+ <=> FMN + NADH + H+ (R05705, EC 1.5.1.36, 1.5.1.41). Catalysed by flavin reductase (NADH): hpaC (AT03_16965); NAD(P)H-flavin reductase: fre (AT03_02105).
  1-Dephospho-KDO2-lipid A <=> 1-PEtN-KDO2-lipid A. Phosphatidylethanolamine + 1-Dephospho-KDO2-lipid A <=> Diacylglycerol + 1-PEtN-KDO2-lipid A (R12202, EC 2.7.8.43). Catalysed by lipid A ethanolaminephosphotransferase: AT03_13700.
  L-Serine <=> Pyruvate. L-Serine <=> Pyruvate + Ammonia (R00220, EC 4.3.1.17). Catalysed by L-serine dehydratase: AT03_07905, AT03_11900.
  3-Aminopropanal <=> beta-Alanine. 3-Aminopropanal + NAD+ + H2O <=> beta-Alanine + NADH + H+ (R00904, EC 1.2.1.3). Catalysed by aldehyde dehydrogenase (NAD+): AT03_02870.
  AMP <=> ADP. ATP + AMP <=> 2 ADP (R00127, EC 2.7.4.3). Catalysed by adenylate kinase: adk (AT03_16400).
  UTP <=> CTP. ATP + UTP + Ammonia <=> ADP + Orthophosphate + CTP (R00571, EC 6.3.4.2). Catalysed by CTP synthase: pyrG (AT03_06050).
  UTP <=> CTP. ATP + UTP + L-Glutamine + H2O <=> ADP + Orthophosphate + CTP + L-Glutamate (R00573, EC 6.3.4.2). Catalysed by CTP synthase: pyrG.
  N4-Acetylaminobutanal <=> 4-Acetamidobutanoate. N4-Acetylaminobutanal + NAD+ + H2O <=> 4-Acetamidobutanoate + NADH + H+ (R05050, EC 1.2.1.3). Catalysed by aldehyde dehydrogenase (NAD+): AT03_02870.
  Putrescine <=> gamma-L-Glutamylputrescine. ATP + L-Glutamate + Putrescine <=> ADP + Orthophosphate + gamma-L-Glutamylputrescine (R07414, EC 6.3.1.11). Catalysed by gamma-glutamylputrescine synthase: AT03_07550.
  D-Ribulose 5-phosphate <=> D-Arabinose 5-phosphate. D-Arabinose 5-phosphate <=> D-Ribulose 5-phosphate (R01530, EC 5.3.1.13). Catalysed by arabinose-5-phosphate isomerase: AT03_18925.
  L-Glutamate <=> L-Glutamyl 5-phosphate. ATP + L-Glutamate <=> ADP + L-Glutamyl 5-phosphate (R00239, EC 2.7.2.11). Catalysed by glutamate 5-kinase: AT03_17165.
  dTDP-4-oxo-6-deoxy-D-glucose <=> dTDP-4-amino-4,6-dideoxy-D-glucose. dTDP-4-amino-4,6-dideoxy-D-glucose + 2-Oxoglutarate <=> dTDP-4-oxo-6-deoxy-D-glucose + L-Glutamate (R02773, EC 2.6.1.33). Catalysed by dTDP-4-amino-4,6-dideoxy-D-glucose transaminase: AT03_13955.
  2,5-Dioxopentanoate <=> 2-Oxoglutarate. 2,5-Dioxopentanoate + NADP+ + H2O <=> 2-Oxoglutarate + NADPH + H+ (R00264, EC 1.2.1.3). Catalysed by aldehyde dehydrogenase (NAD+): AT03_02870.
  1,6-Anhydro-N-acetyl-beta-muramate <=> N-Acetylmuramic acid 6-phosphate. ATP + 1,6-Anhydro-N-acetyl-beta-muramate + H2O <=> ADP + N-Acetylmuramic acid 6-phosphate (R12755, EC 2.7.1.170). Catalysed by anhydro-N-acetylmuramic acid kinase: anmK (AT03_11410).
  Prephenate <=> L-Arogenate. Oxaloacetate + L-Arogenate <=> L-Aspartate + Prephenate (R01731, EC 2.6.1.57). Catalysed by aromatic-amino-acid transaminase: AT03_20025.
  Choline phosphate <=> CDP-choline. CTP + Choline phosphate <=> Diphosphate + CDP-choline (R01890, EC 2.7.7.15). Catalysed by choline-phosphate cytidylyltransferase: AT03_00180.
  CDP-diacylglycerol <=> Phosphatidylserine. CDP-diacylglycerol + L-Serine <=> CMP + Phosphatidylserine (R01800, EC 2.7.8.8). Catalysed by CDP-diacylglycerol---serine O-phosphatidyltransferase: pssA (AT03_18630).
  L-Ornithine <=> D-Ornithine (R00672, EC 5.1.1.10). Catalysed by amino-acid racemase: AT03_07375.
  L-Arogenate <=> L-Phenylalanine. L-Arogenate <=> L-Phenylalanine + H2O + CO2 (R00691, EC 4.2.1.51). Catalysed by chorismate mutase / prephenate dehydratase: pheA.
  N-Acetyl-D-glucosamine <=> N-Acetyl-D-glucosamine 6-phosphate. ATP + N-Acetyl-D-glucosamine <=> ADP + N-Acetyl-D-glucosamine 6-phosphate (R01201, EC 2.7.1.59). Catalysed by N-acetylglucosamine kinase: AT03_12680.
  Ubiquinone + NADH + H+ => Ubiquinol + NAD+. Ubiquinone + NADH + H+ + 4 H+ <=> Ubiquinol + NAD+ + 4 H+ (R11945, EC 7.1.1.2). Catalysed by NADH-quinone oxidoreductase subunit G: AT03_14705; NADH-quinone oxidoreductase subunit H: AT03_14700.
  D-Ribose 5-phosphate <=> 5-Phospho-alpha-D-ribose 1-diphosphate. ATP + D-Ribose 5-phosphate <=> AMP + 5-Phospho-alpha-D-ribose 1-diphosphate (R01049, EC 2.7.6.1). Catalysed by ribose-phosphate pyrophosphokinase: AT03_09545.
  2-Oxoadipate <=> Glutaryl-CoA. 2-Oxoadipate + CoA + NAD+ <=> Glutaryl-CoA + CO2 + NADH + H+ (R01933, EC 1.2.1.-). Catalysed by dihydrolipoyl dehydrogenase: AT03_01505, AT03_18055; 2-oxoglutarate dehydrogenase E2 component (dihydrolipoamide succinyltransferase): AT03_06875.
  Malonyl-[acyl-carrier protein] + Hexadecanoyl-[acp] <=> 3-Oxostearoyl-[acp]. Hexadecanoyl-[acp] + Malonyl-[acyl-carrier protein] <=> 3-Oxostearoyl-[acp] + Acyl-carrier protein + CO2 (R07762, EC 2.3.1.179). Catalysed by 3-oxoacyl-[acyl-carrier-protein] synthase II: AT03_06420.
  (3R)-3-Hydroxyoctadecanoyl-[acyl-carrier protein] <=> (2E)-Octadecenoyl-[acp]. (3R)-3-Hydroxyoctadecanoyl-[acyl-carrier protein] <=> (2E)-Octadecenoyl-[acp] + H2O (R07764, EC 2.3.1.-, 4.2.1.-). Catalysed by 3-hydroxyacyl-[acyl-carrier-protein] dehydratase: AT03_17415.
  Octanoic acid <=> [Lipoyl-carrier protein E2]-N6-octanoyl-L-lysine. ATP + Octanoic acid + Lipoyl-carrier protein E2 <=> [Lipoyl-carrier protein E2]-N6-octanoyl-L-lysine + AMP + Diphosphate (R12429, EC 6.3.1.20). Catalysed by lipoate---protein ligase: lplA (AT03_10660).
  Retinol <=> Retinal. Retinol + NAD+ <=> Retinal + NADH + H+ (R02124, EC 1.1.1.1). Catalysed by S-(hydroxymethyl)glutathione dehydrogenase / alcohol dehydrogenase: AT03_07445.
  CoA <=> Acyl-carrier protein. CoA + Apo-[acyl-carrier protein] <=> Adenosine 3',5'-bisphosphate + Acyl-carrier protein (R01625, EC 2.7.8.7). Catalysed by holo-[acyl-carrier protein] synthase: acpS (AT03_05945).
  Pantetheine 4'-phosphate <=> Dephospho-CoA. Dephospho-CoA + H2O <=> Pantetheine 4'-phosphate + AMP (R03036, EC 3.6.1.9). Catalysed by nucleoside triphosphate diphosphatase: mazG (AT03_06045).
  Acetoacetyl-CoA <=> (S)-3-Hydroxybutanoyl-CoA. (S)-3-Hydroxybutanoyl-CoA + NADP+ <=> Acetoacetyl-CoA + NADPH + H+ (R01976, EC 1.1.1.157). Catalysed by 3-hydroxybutyryl-CoA dehydrogenase: AT03_06000.
  (S)-3-Hydroxybutanoyl-CoA <=> (R)-3-Hydroxybutanoyl-CoA (R03276, EC 5.1.2.3). Catalysed by 3-hydroxyacyl-CoA dehydrogenase / enoyl-CoA hydratase / 3-hydroxybutyryl-CoA epimerase: fadJ; 3-hydroxyacyl-CoA dehydrogenase / enoyl-CoA hydratase / 3-hydroxybutyryl-CoA epimerase / enoyl-CoA isomerase: fadB.
  3-Oxopropanoate <=> beta-Alanine. beta-Alanine + 2-Oxoglutarate <=> 3-Oxopropanoate + L-Glutamate (R00908, EC 2.6.1.19). Catalysed by 4-aminobutyrate aminotransferase / (S)-3-amino-2-methylpropionate transaminase / 5-aminovalerate transaminase: AT03_07555, AT03_18545.
  Propanoyl-CoA <=> Propanoyl phosphate. Propanoyl-CoA + Orthophosphate <=> Propanoyl phosphate + CoA (R00921, EC 2.3.1.8). Catalysed by phosphate acetyltransferase: AT03_14795.
  Propanoyl-CoA <=> 2-Methylacetoacetyl-CoA. Propanoyl-CoA + Acetyl-CoA <=> CoA + 2-Methylacetoacetyl-CoA (R00927, EC 2.3.1.16). Catalysed by acetyl-CoA acyltransferase: fadA, AT03_15070.
  2,5-Dichloro-4-oxohex-2-enedioate <=> 2,5-Dichloro-carboxymethylenebut-2-en-4-olide. 2,5-Dichloro-carboxymethylenebut-2-en-4-olide + H2O <=> 2,5-Dichloro-4-oxohex-2-enedioate (R06835, EC 3.1.1.45). Catalysed by carboxymethylenebutenolidase: AT03_02025.
  Fumarate <=> L-Aspartate. L-Aspartate <=> Fumarate + Ammonia (R00490, EC 4.3.1.1). Catalysed by aspartate ammonia-lyase: aspA (AT03_02935).
  L-Glutamate <=> L-Glutamine. L-Glutamine + H2O <=> L-Glutamate + Ammonia (R00256, EC 3.5.1.2, 6.3.5.5). Catalysed by glutaminase: AT03_19085; carbamoyl-phosphate synthase large subunit: carB; carbamoyl-phosphate synthase small subunit: AT03_18425.
  L-Glutamate <=> D-Glutamate (R00260, EC 5.1.1.3). Catalysed by glutamate racemase: AT03_01545.
  2-Oxoglutarate <=> L-Glutamate. 2 L-Glutamate + NADP+ <=> L-Glutamine + 2-Oxoglutarate + NADPH + H+ (R00114, EC 1.4.1.13). Catalysed by glutamate synthase (NADPH) large chain: gltB.
  L-Glutamate <=> (S)-1-Pyrroline-5-carboxylate. (S)-1-Pyrroline-5-carboxylate + NAD+ + 2 H2O <=> L-Glutamate + NADH + H+ (R00707, EC 1.2.1.88). Catalysed by RHH-type transcriptional regulator, proline utilization regulon repressor / proline dehydrogenase / delta 1-pyrroline-5-carboxylate dehydrogenase: putA.
  Glyoxylate <=> Glycolate. Glycolate + NADP+ <=> Glyoxylate + NADPH + H+ (R00465, EC 1.1.1.79). Catalysed by glyoxylate/hydroxypyruvate/2-ketogluconate reductase: AT03_00365, AT03_00395; glyoxylate/hydroxypyruvate reductase: ghrA.
  (4R)-4-Hydroxy-2-oxoglutarate <=> L-erythro-4-Hydroxyglutamate. L-erythro-4-Hydroxyglutamate + 2-Oxoglutarate <=> (4R)-4-Hydroxy-2-oxoglutarate + L-Glutamate (R05052, EC 2.6.1.1). Catalysed by aspartate aminotransferase: AT03_08415.
  L-erythro-4-Hydroxyglutamate <=> L-1-Pyrroline-3-hydroxy-5-carboxylate. L-1-Pyrroline-3-hydroxy-5-carboxylate + NAD+ + 2 H2O <=> L-erythro-4-Hydroxyglutamate + NADH + H+ (R04444, EC 1.2.1.88). Catalysed by RHH-type transcriptional regulator, proline utilization regulon repressor / proline dehydrogenase / delta 1-pyrroline-5-carboxylate dehydrogenase: putA.
  L-erythro-4-Hydroxyglutamate <=> L-1-Pyrroline-3-hydroxy-5-carboxylate. L-1-Pyrroline-3-hydroxy-5-carboxylate + NADP+ + 2 H2O <=> L-erythro-4-Hydroxyglutamate + NADPH + H+ (R04445, EC 1.2.1.88). Catalysed by RHH-type transcriptional regulator, proline utilization regulon repressor / proline dehydrogenase / delta 1-pyrroline-5-carboxylate dehydrogenase: putA.
  L-erythro-4-Hydroxyglutamate <=> L-4-Hydroxyglutamate semialdehyde. L-erythro-4-Hydroxyglutamate + NADH + H+ <=> L-4-Hydroxyglutamate semialdehyde + NAD+ + H2O (R05051, EC 1.2.1.88). Catalysed by RHH-type transcriptional regulator, proline utilization regulon repressor / proline dehydrogenase / delta 1-pyrroline-5-carboxylate dehydrogenase: putA.
  L-Threonine <=> L-2-Amino-3-oxobutanoic acid. L-Threonine + NAD+ <=> L-2-Amino-3-oxobutanoic acid + NADH + H+ (R01465, EC 1.1.1.103). Catalysed by threonine 3-dehydrogenase: tdh (AT03_01280).
  Pyruvate <=> (S)-Lactate. (S)-Lactate + 2 Ferricytochrome c <=> Pyruvate + 2 Ferrocytochrome c + 2 H+ (R00196, EC 1.1.2.3). Catalysed by L-lactate dehydrogenase (cytochrome): lldD (AT03_06235).
  Acetate <=> Acetyl adenylate. ATP + Acetate <=> Diphosphate + Acetyl adenylate (R00316, EC 6.2.1.1). Catalysed by acetyl-CoA synthetase: AT03_02370.
  Acetyl adenylate <=> Acetyl-CoA. Acetyl adenylate + CoA <=> AMP + Acetyl-CoA (R00236, EC 6.2.1.1). Catalysed by acetyl-CoA synthetase: AT03_02370.
  Acetaldehyde <=> Acetate. Acetaldehyde + NAD+ + H2O <=> Acetate + NADH + H+ (R00710, EC 1.2.1.3). Catalysed by aldehyde dehydrogenase (NAD+): AT03_02870.
  Acetaldehyde <=> Acetate. Acetaldehyde + NADP+ + H2O <=> Acetate + NADPH + H+ (R00711, EC 1.2.1.-). Catalysed by aldehyde dehydrogenase: AT03_19640.
  Methylphosphonate <=> alpha-D-Ribose 1-methylphosphonate 5-triphosphate. ATP + Methylphosphonate <=> alpha-D-Ribose 1-methylphosphonate 5-triphosphate + Adenine (R10185, EC 2.7.8.37). Catalysed by alpha-D-ribose 1-methylphosphonate 5-triphosphate synthase subunit PhnH: phnH (AT03_03640).
  alpha-D-Ribose 1-methylphosphonate 5-triphosphate <=> alpha-D-Ribose 1-methylphosphonate 5-phosphate. alpha-D-Ribose 1-methylphosphonate 5-triphosphate + H2O <=> alpha-D-Ribose 1-methylphosphonate 5-phosphate + Diphosphate (R10186, EC 3.6.1.63). Catalysed by alpha-D-ribose 1-methylphosphonate 5-triphosphate diphosphatase: AT03_03615.
  alpha-D-Ribose 1-methylphosphonate 5-phosphate <=> alpha-D-Ribose 1,2-cyclic phosphate 5-phosphate. alpha-D-Ribose 1-methylphosphonate 5-phosphate + S-Adenosyl-L-methionine + Reduced acceptor <=> alpha-D-Ribose 1,2-cyclic phosphate 5-phosphate + Methane + L-Methionine + 5'-Deoxyadenosine + Acceptor (R10204, EC 4.7.1.1). Catalysed by alpha-D-ribose 1-methylphosphonate 5-phosphate C-P lyase: AT03_03630.
  alpha-D-Ribose 1,2-cyclic phosphate 5-phosphate <=> D-Ribose 1,5-bisphosphate. alpha-D-Ribose 1,2-cyclic phosphate 5-phosphate + H2O <=> D-Ribose 1,5-bisphosphate (R10205, EC 3.1.4.55). Catalysed by phosphoribosyl 1,2-cyclic phosphate phosphodiesterase: phnP (AT03_03600).
  D-Ribose 1,5-bisphosphate <=> 5-Phospho-alpha-D-ribose 1-diphosphate. D-Ribose 1,5-bisphosphate + ATP <=> 5-Phospho-alpha-D-ribose 1-diphosphate + ADP (R06836, EC 2.7.4.23). Catalysed by ribose 1,5-bisphosphokinase: AT03_03610.
  Pyruvate <=> Acetyl-CoA. Acetyl-CoA + Formate <=> CoA + Pyruvate (R00212, EC 2.3.1.54). Catalysed by formate C-acetyltransferase: AT03_08255, AT03_21320.
  Pyruvate <=> L-Cysteine. L-Cysteine + H2O <=> Hydrogen sulfide + Pyruvate + Ammonia (R00782, EC 4.4.1.13). Catalysed by cysteine-S-conjugate beta-lyase: AT03_05435, AT03_09710, AT03_11250.
  L-Cystine <=> Thiocysteine. L-Cystine + H2O <=> Pyruvate + Ammonia + Thiocysteine (R02408, EC 4.4.1.13). Catalysed by cysteine-S-conjugate beta-lyase: AT03_05435, AT03_09710, AT03_11250.
  L-Cysteate <=> 3-Sulfopyruvate. L-Cysteate + 2-Oxoglutarate <=> 3-Sulfopyruvate + L-Glutamate (R02433, EC 2.6.1.1). Catalysed by aspartate aminotransferase: AT03_08415.
  D-Alanine <=> D-Alanyl-D-alanine. ATP + 2 D-Alanine <=> ADP + Orthophosphate + D-Alanyl-D-alanine (R01150, EC 6.3.2.4). Catalysed by D-alanine-D-alanine ligase: ddl (AT03_18180).
  Pyruvate <=> Mercaptopyruvate. Mercaptopyruvate + Thioredoxin <=> Hydrogen sulfide + Pyruvate + Thioredoxin disulfide (R03105, EC 2.8.1.2). Catalysed by thiosulfate/3-mercaptopyruvate sulfurtransferase: sseA (AT03_10350).
  L-Cysteine <=> D-Cysteine (R00903, EC 5.1.1.10). Catalysed by amino-acid racemase: AT03_07375.
  3-Sulfinylpyruvate <=> 3-Sulfino-L-alanine. 3-Sulfino-L-alanine + 2-Oxoglutarate <=> 3-Sulfinylpyruvate + L-Glutamate (R02619, EC 2.6.1.1). Catalysed by aspartate aminotransferase: AT03_08415.
  L-Cysteine + [Enzyme]-cysteine <=> [Enzyme]-S-sulfanylcysteine. [Enzyme]-cysteine + L-Cysteine <=> [Enzyme]-S-sulfanylcysteine + L-Alanine (R07460, EC 2.8.1.7). Catalysed by cysteine desulfurase: AT03_05325.
  3-Sulfino-L-alanine <=> Hypotaurine. 3-Sulfino-L-alanine <=> Hypotaurine + CO2 (R02466, EC 4.1.1.15). Catalysed by glutamate decarboxylase: AT03_19075.
  Taurine <=> L-Cysteate. L-Cysteate <=> Taurine + CO2 (R01682, EC 4.1.1.15). Catalysed by glutamate decarboxylase: AT03_19075.
  Mercaptopyruvate <=> L-Cysteine. L-Cysteine + 2-Oxoglutarate <=> Mercaptopyruvate + Glutamate (R00896, EC 2.6.1.1). Catalysed by aspartate aminotransferase: AT03_08415.
  Phosphoenolpyruvate <=> Pyruvate. Nucleoside triphosphate + Pyruvate <=> NDP + Phosphoenolpyruvate (R02320, EC 2.7.1.40). Catalysed by pyruvate kinase: AT03_09810, AT03_10400.
  L-Threonine <=> L-Threonine O-3-phosphate. L-Threonine + ATP <=> L-Threonine O-3-phosphate + ADP (R06531, EC 2.7.1.177). Catalysed by L-threonine kinase: AT03_05625.

The pathway described above: Metabolic pathways - Hafnia alvei
KEGG pathway hav01100
